P3_D2 (Mvgnu/glyclact): Glycerolipid metabolism
Organism: an organism or community that the file does not name
3 reactions and 9 genes.
The model file names no subsystems; reactions are grouped by the subsystem or pathway that their identifiers have in BiGG, VMH, KEGG or MetaCyc, so a group may be only a fragment of its pathway.

- D-Glyceraldehyde + H+ + NADPH <-> Glycerol + NADP+ in the cytosol. Alcohol dehydrogenase  glycerol  NADP (EC 1.1.1.2, 1.1.1.21, 1.1.1.372, 1.1.1.72), encoded by HCFLCFEL_00455 or HCFLCFEL_01716 or HCFLCFEL_01990.
- ATP + Dihydroxyacetone -> ADP + Dihydroxyacetone phosphate + H+ in the cytosol. Dihydroxyacetone kinase (EC 2.7.1.29), encoded by HCFLCFEL_01065 or HCFLCFEL_01531.
- D-Glyceraldehyde + H2O + NAD+ -> (R)-Glycerate + 2 H+ + NADH in the cytosol. D-Glyceraldehyde dehydrogenase (EC 1.2.1.3), encoded by HCFLCFEL_00521 or HCFLCFEL_02223 or HCFLCFEL_03561 or HCFLCFEL_03841.